Valine, leucine and isoleucine metabolism in Saccharomyces cerevisiae S288C
Subsystem of The Consensus Genome-Scale Metabolic Model of Yeast (vttresearch/Comp2GPR), a genome-scale metabolic model of Saccharomyces cerevisiae S288C. It holds 23 reactions and 13 genes.

1. 2-aceto-2-hydroxybutanoate synthase (r_0016), EC 2.2.1.6
   2-oxobutanoate + H+ + pyruvate → (S)-2-acetyl-2-hydroxybutanoate + carbon dioxide  (mitochondrion)
   Genes: ILV2 [YMR108W] and ILV6 [YCL009C]
   Evidence: PMID 8972574
   KEGG R08648; MetaNetX MNXR95260

2. ketol-acid reductoisomerase (2-aceto-2-hydroxybutanoate) (r_0669), EC 1.1.1.86
   (S)-2-acetyl-2-hydroxybutanoate + H+ + NADPH → (2R,3R)-2,3-dihydroxy-3-methylpentanoate + NADP(+)  (mitochondrion)
   Genes: ILV5 [YLR355C]
   Evidence: PMID 3027658
   MetaNetX MNXR100902

3. dihydroxy-acid dehydratase (2,3-dihydroxy-3-methylpentanoate) (r_0353), EC 4.2.1.9
   (2R,3R)-2,3-dihydroxy-3-methylpentanoate → (S)-3-methyl-2-oxopentanoate + H2O  (mitochondrion)
   Genes: ILV3 [YJR016C]
   Evidence: PMID 14576278
   KEGG R05070; MetaNetX MNXR97359

4. isoleucine transaminase (r_0664), EC 2.6.1.42
   2-oxoglutarate + L-isoleucine ⇌ (S)-3-methyl-2-oxopentanoate + L-glutamate  (mitochondrion)
   Genes: BAT1 [YHR208W] or BAT2 [YJR148W]
   Evidence: PMID 8798704
   KEGG R02199; MetaNetX MNXR96228

5. leucine transaminase (r_0700), EC 2.6.1.42
   2-oxoglutarate + L-leucine ⇌ 4-methyl-2-oxopentanoate + L-glutamate  (mitochondrion)
   Genes: BAT1 [YHR208W] or BAT2 [YJR148W]
   Evidence: PMID 8798704
   KEGG R01090; MetaNetX MNXR96229

6. valine transaminase, mitochondiral (r_1088), EC 2.6.1.42
   2-oxoglutarate + L-valine ⇌ 3-methyl-2-oxobutanoate + L-glutamate  (mitochondrion)
   Genes: BAT1 [YHR208W] or BAT2 [YJR148W]
   Evidence: PMID 9748245
   KEGG R01214; MetaNetX MNXR96230

7. 2-isopropylmalate synthase (r_0025), EC 2.3.3.13
   3-methyl-2-oxobutanoate + acetyl-CoA + H2O → 2-isopropylmalate + coenzyme A + H+  (mitochondrion)
   Genes: LEU9 [YOR108W]
   Evidence: PMID 6090272
   KEGG R01213; MetaNetX MNXR100879

8. 2-oxo-4-methyl-3-carboxypentanoate decarboxylation (r_0030), EC 2.6.1.42
   (2S)-2-isopropyl-3-oxosuccinate + H+ → 4-methyl-2-oxopentanoate + carbon dioxide  (mitochondrion)
   Genes: BAT1 [YHR208W] or BAT2 [YJR148W]
   KEGG R01652; MetaNetX MNXR102180

9. 3-isopropylmalate dehydratase (r_0060), EC 4.2.1.33
   (2R,3S)-3-isopropylmalate ⇌ 2-isopropylmaleic acid + H2O  (cytoplasm)
   Genes: LEU1 [YGL009C]
   Evidence: PMID 3071717
   KEGG R04001; MetaNetX MNXR100827

10. 2-isopropylmalate hydratase (r_0023), EC 4.2.1.33
   2-isopropylmaleic acid + H2O ⇌ 2-isopropylmalate  (cytoplasm)
   Genes: LEU1 [YGL009C]
   Evidence: PMID 3071717
   KEGG R03968; MetaNetX MNXR100826

11. 3-isopropylmalate dehydrogenase (r_0061), EC 1.1.1.85
   (2R,3S)-3-isopropylmalate + NAD → (2S)-2-isopropyl-3-oxosuccinate + H+ + NADH  (cytoplasm)
   Genes: LEU2 [YCL018W]
   Evidence: PMID 6297759
   KEGG R04426; MetaNetX MNXR100878

12. 2-oxo-4-methyl-3-carboxypentanoate decarboxylation (r_0029), EC 2.6.1.42
   (2S)-2-isopropyl-3-oxosuccinate + H+ → 4-methyl-2-oxopentanoate + carbon dioxide  (cytoplasm)
   Genes: BAT1 [YHR208W] or BAT2 [YJR148W]
   KEGG R01652; MetaNetX MNXR102180

13. leucine transaminase (r_0699), EC 2.6.1.42
   2-oxoglutarate + L-leucine ⇌ 4-methyl-2-oxopentanoate + L-glutamate  (cytoplasm)
   Genes: BAT1 [YHR208W] or BAT2 [YJR148W]
   Evidence: PMID 9748245
   KEGG R01090; MetaNetX MNXR96229

14. isoleucine transaminase (r_0663), EC 2.6.1.42
   2-oxoglutarate + L-isoleucine ⇌ (S)-3-methyl-2-oxopentanoate + L-glutamate  (cytoplasm)
   Genes: BAT1 [YHR208W] or BAT2 [YJR148W]
   Evidence: PMID 8798704
   KEGG R02199; MetaNetX MNXR96228

15. valine transaminase (r_1087), EC 2.6.1.42
   2-oxoglutarate + L-valine ⇌ 3-methyl-2-oxobutanoate + L-glutamate  (cytoplasm)
   Genes: BAT1 [YHR208W] or BAT2 [YJR148W]
   Evidence: PMID 9748245
   KEGG R01214; MetaNetX MNXR96230

16. 2-isopropylmalate synthase (r_0024), EC 2.3.3.13
   3-methyl-2-oxobutanoate + acetyl-CoA + H2O → 2-isopropylmalate + coenzyme A + H+  (cytoplasm)
   Genes: LEU9 [YOR108W]
   Evidence: PMID 6090272
   KEGG R01213; MetaNetX MNXR100879

17. acetolactate synthase (r_0097), EC 2.2.1.6
   H+ + 2 pyruvate → 2-acetyllactic acid + carbon dioxide  (mitochondrion)
   Genes: ILV2 [YMR108W] and ILV6 [YCL009C]
   Evidence: PMID 8972574
   KEGG R00006; MetaNetX MNXR106335

18. acetohydroxy acid isomeroreductase (r_0096), EC 1.1.1.86
   2-acetyllactic acid + H+ + NADPH → (R)-2,3-dihydroxy-3-methylbutanoate + NADP(+)  (mitochondrion)
   Genes: ILV5 [YLR355C]
   Evidence: PMID 8972574

19. dihydroxy-acid dehydratase (2,3-dihydroxy-3-methylbutanoate) (r_0352), EC 4.2.1.9
   (R)-2,3-dihydroxy-3-methylbutanoate → 3-methyl-2-oxobutanoate + H2O  (mitochondrion)
   Genes: ILV3 [YJR016C]
   Evidence: PMID 14576278
   KEGG R04441; MetaNetX MNXR97358

20. 3-Hydroxy-2-methylpropanoyl-CoA hydrolase (r_4223), EC 3.1.2.4
   H2O + 3-hydroxy-2-methylpropanoyl-CoA → coenzyme A + H+ + 3-hydroxy-2-methylpropanoate  (mitochondrion)
   Genes: EHD3 [YDR036C]
   KEGG R03352; MetaNetX MNXR108112
   Note: added after new annotation (PR #142) | rxnDirection curated (PR #227)

21. (S)-Methylmalonate semialdehyde:NAD+ oxidoreductase (r_4298), EC 1.2.1.3
   H2O + NAD + (S)-Methylmalonate semialdehyde ⇌ 2 H+ + NADH + Methylmalonate  (cytoplasm)
   Genes: HFD1 [YMR110C] or ALD3 [YMR169C] or ALD2 [YMR170C]
   KEGG R03869; MetaNetX MNXR95762
   Note: added after new annotation (PR #142)

22. (2R,3S)-3-methylmalate:NAD+ oxidoreductase (r_4581), EC 1.1.1.-, 1.1.1.85
   NAD + (2R,3S)-3-methylmalate → 2-oxobutanoate + carbon dioxide + NADH  (cytoplasm)
   Genes: LEU2 [YCL018W]
   KEGG R00994; MetaNetX MNXR106779
   Note: metabolites observed in metabolomics data (PR #156)

23. (S)-3-hydroxyisobutyryl-CoA hydrolase (r_4762), EC 3.1.2.4
   H2O + 3-hydroxyisobutyryl-CoA ⇌ coenzyme A + H+ + 3-hydroxyisobutyrate  (mitochondrion)
   Genes: EHD3 [YDR036C]
   Rhea 31251; KEGG R05064; MetaNetX MNXR190062
   Note: New rxns from databases curation (PR #304)

Genes: ILV2, ILV6, LEU1, LEU9, BAT1, BAT2, LEU2, ILV5, ILV3, EHD3, HFD1, ALD3, ALD2